Cardiolipin Biosynthesis CL(15:0/a-15:0/i-22:0/23:0) (SMP0222611)

Organism: Homo sapiens
Category: Metabolite Pathway / Metabolic

Summary:
Cardiolipin (CL) is an important component of the inner mitochondrial membrane where it constitutes about 20% of the total lipid composition. It is essential for the optimal function of numerous enzymes that are involved in mitochondrial energy metabolism (Wikipedia). Cardiolipin biosynthesis occurs mainly in the mitochondria, but there also exists an alternative synthesis route for CDP-diacylglycerol that takes place in the endoplasmic reticulum. This second route may supplement this pathway. All membrane-localized enzymes are coloured dark green in the image. First, dihydroxyacetone phosphate (or glycerone phosphate) from glycolysis is used by the cytosolic enzyme glycerol-3-phosphate dehydrogenase [NAD(+)] to synthesize sn-glycerol 3-phosphate. Second, the mitochondrial outer membrane enzyme glycerol-3-phosphate acyltransferase esterifies an acyl-group to the sn-1 position of sn-glycerol 3-phosphate to form 1-acyl-sn-glycerol 3-phosphate (lysophosphatidic acid or LPA). Third, the enzyme 1-acyl-sn-glycerol-3-phosphate acyltransferase converts LPA into phosphatidic acid (PA or 1,2-diacyl-sn-glycerol 3-phosphate) by esterifying an acyl-group to the sn-2 position of the glycerol backbone. PA is then transferred to the inner mitochondrial membrane to continue cardiolipin synthesis. Fourth, magnesium-dependent phosphatidate cytidylyltransferase catalyzes the conversion of PA into CDP-diacylglycerol. Fifth, CDP-diacylglycerol--glycerol-3-phosphate 3-phosphatidyltransferase synthesizes phosphatidylglycerophosphate (PGP). Sixth, phosphatidylglycerophosphatase and protein-tyrosine phosphatase dephosphorylates PGP to form phosphatidylglycerol (PG). Last, cardiolipin synthase catalyzes the synthesis of cardiolipin by transferring a phosphatidyl group from a second CDP-diacylglycerol to PG. It requires a divalent metal cation cofactor.

Reactions among these elements:
1. Dihydroxyacetone phosphate + NADH => Glycerol 3-phosphate + NAD; enzyme: Glycerol-3-phosphate dehydrogenase [NAD(+)], cytoplasmic (GPD1)
2. CDP-DG(15:0/15:0) + Glycerol 3-phosphate => PGP(15:0/15:0) + Cytidine monophosphate; enzyme: CDP-diacylglycerol--glycerol-3-phosphate 3-phosphatidyltransferase, mitochondrial

Proteins:
Glycerol-3-phosphate dehydrogenase [NAD(+)], cytoplasmic (GPD1, P21695); 1-Acyl-sn-glycerol-3-phosphate acyltransferase epsilon (AGPAT5, Q9NUQ2); Phosphatidate cytidylyltransferase 2 (CDS2, O95674); CDP-diacylglycerol--glycerol-3-phosphate 3-phosphatidyltransferase, mitochondrial (PGS1, Q32NB8); Phosphatidylglycerophosphatase and protein-tyrosine phosphatase 1 (PTPMT1, Q8WUK0); Cardiolipin synthase (CRLS1, Q9UJA2); Glycerol-3-phosphate acyltransferase

Genes in the diagram:
GPAM

Metabolites:
CDP-DG(15:0/15:0); Coenzyme A; Cytidine monophosphate; Cytidine triphosphate; Dihydroxyacetone phosphate; Glycerol 3-phosphate; Hydrogen Ion; LysoPA(15:0/0:0); NAD; NADH; Oleoyl-CoA; PA(15:0/15:0); PG(16:0/16:0); PGP(15:0/15:0); Phosphate; Pyrophosphate; Tetradecanoyl-CoA ; Water

References:
PMID 16678169, PMID 21173190, PMID 22409430, PMID 18238778, PMID 16460752, PMID 24549054, PMID 7772607, PMID 14702039, PMID 17974005